Cardiolipin Biosynthesis CL(18:1(9Z)/14:0/14:0/16:1(9Z)) (SMP0213845)

Organism: Homo sapiens
Category: Metabolite Pathway / Metabolic

Description
Cardiolipin (CL) is an important component of the inner mitochondrial membrane where it constitutes about 20% of the total lipid composition. It is essential for the optimal function of numerous enzymes that are involved in mitochondrial energy metabolism (Wikipedia). Cardiolipin biosynthesis occurs mainly in the mitochondria, but there also exists an alternative synthesis route for CDP-diacylglycerol that takes place in the endoplasmic reticulum. This second route may supplement this pathway. All membrane-localized enzymes are coloured dark green in the image. First, dihydroxyacetone phosphate (or glycerone phosphate) from glycolysis is used by the cytosolic enzyme glycerol-3-phosphate dehydrogenase [NAD(+)] to synthesize sn-glycerol 3-phosphate. Second, the mitochondrial outer membrane enzyme glycerol-3-phosphate acyltransferase esterifies an acyl-group to the sn-1 position of sn-glycerol 3-phosphate to form 1-acyl-sn-glycerol 3-phosphate (lysophosphatidic acid or LPA). Third, the enzyme 1-acyl-sn-glycerol-3-phosphate acyltransferase converts LPA into phosphatidic acid (PA or 1,2-diacyl-sn-glycerol 3-phosphate) by esterifying an acyl-group to the sn-2 position of the glycerol backbone. PA is then transferred to the inner mitochondrial membrane to continue cardiolipin synthesis. Fourth, magnesium-dependent phosphatidate cytidylyltransferase catalyzes the conversion of PA into CDP-diacylglycerol. Fifth, CDP-diacylglycerol--glycerol-3-phosphate 3-phosphatidyltransferase synthesizes phosphatidylglycerophosphate (PGP). Sixth, phosphatidylglycerophosphatase and protein-tyrosine phosphatase dephosphorylates PGP to form phosphatidylglycerol (PG). Last, cardiolipin synthase catalyzes the synthesis of cardiolipin by transferring a phosphatidyl group from a second CDP-diacylglycerol to PG. It requires a divalent metal cation cofactor.

Reactions among these elements
1. Dihydroxyacetone phosphate + NADH => Glycerol 3-phosphate + NAD; catalysed by Glycerol-3-phosphate dehydrogenase [NAD(+)], cytoplasmic (GPD1)
2. Oleoyl-CoA + Glycerol 3-phosphate => Coenzyme A + LysoPA(18:1(9Z)/0:0); catalysed by Glycerol-3-phosphate acyltransferase (GPAM), glycerol-3-phosphate acyltransferase

Proteins
Glycerol-3-phosphate dehydrogenase [NAD(+)], cytoplasmic (GPD1, P21695); 1-Acyl-sn-glycerol-3-phosphate acyltransferase epsilon (AGPAT5, Q9NUQ2); Phosphatidate cytidylyltransferase 2 (CDS2, O95674); CDP-diacylglycerol--glycerol-3-phosphate 3-phosphatidyltransferase, mitochondrial (PGS1, Q32NB8); Phosphatidylglycerophosphatase and protein-tyrosine phosphatase 1 (PTPMT1, Q8WUK0); Cardiolipin synthase (CRLS1, Q9UJA2); Glycerol-3-phosphate acyltransferase

Genes in the diagram
GPAM

Metabolites
CDP-DG(14:0/16:1(9Z)); CDP-DG(18:1(9Z)/14:0); Coenzyme A; Cytidine monophosphate; Cytidine triphosphate; Dihydroxyacetone phosphate; Glycerol 3-phosphate; Hydrogen Ion; LysoPA(18:1(9Z)/0:0); NAD; NADH; Oleoyl-CoA; PA(18:1(9Z)/14:0); PG(16:0/16:0); PGP(18:1(9Z)/14:0); Phosphate; Pyrophosphate; Tetradecanoyl-CoA ; Water

References
PMID 16678169, PMID 21173190, PMID 22409430, PMID 18238778, PMID 24549054, PMID 7772607, PMID 14702039, PMID 17974005